# Fatty acid degradation - Brevundimonas sp. 'scallop'
KEGG pathway bres00071
Organism: Brevundimonas sp. 'scallop' (Prokaryotes > Bacteria > Alphaproteobacteria > Brevundimonas)
Genes are placed on KEGG's reference pathway by orthology. The organism may not use every step.
Class: Metabolism > Lipid metabolism

## beta-Oxidation (module M00087, complete in this genome)
(1) Palmitoyl-CoA => trans-Hexadec-2-enoyl-CoA. Palmitoyl-CoA + FAD <=> trans-Hexadec-2-enoyl-CoA + FADH2 (R01279, EC 1.3.8.7, 1.3.8.8). Catalysed by acyl-CoA dehydrogenase: E4341_08385; long-chain-acyl-CoA dehydrogenase: E4341_14105.
(2) trans-Hexadec-2-enoyl-CoA <=> (S)-3-Hydroxyhexadecanoyl-CoA. (S)-3-Hydroxyhexadecanoyl-CoA <=> trans-Hexadec-2-enoyl-CoA + H2O (R04738, EC 4.2.1.17). Catalysed by 3-hydroxyacyl-CoA dehydrogenase / enoyl-CoA hydratase / 3-hydroxybutyryl-CoA epimerase: E4341_02805.
(3) (S)-3-Hydroxyhexadecanoyl-CoA <=> 3-Oxopalmitoyl-CoA. (S)-3-Hydroxyhexadecanoyl-CoA + NAD+ <=> 3-Oxopalmitoyl-CoA + NADH + H+ (R04737, EC 1.1.1.35). Catalysed by 3-hydroxyacyl-CoA dehydrogenase / enoyl-CoA hydratase / 3-hydroxybutyryl-CoA epimerase: E4341_02805.
(4) 3-Oxopalmitoyl-CoA <=> Tetradecanoyl-CoA + Acetyl-CoA. Tetradecanoyl-CoA + Acetyl-CoA <=> CoA + 3-Oxopalmitoyl-CoA (R03991, EC 2.3.1.16). Catalysed by acetyl-CoA acyltransferase: E4341_03860.
(5) Tetradecanoyl-CoA => trans-Tetradec-2-enoyl-CoA. Tetradecanoyl-CoA + FAD <=> trans-Tetradec-2-enoyl-CoA + FADH2 (R03990, EC 1.3.8.7, 1.3.8.8). Catalysed by acyl-CoA dehydrogenase: E4341_08385; long-chain-acyl-CoA dehydrogenase: E4341_14105.
(6) trans-Tetradec-2-enoyl-CoA <=> (S)-3-Hydroxytetradecanoyl-CoA. (S)-3-Hydroxytetradecanoyl-CoA <=> trans-Tetradec-2-enoyl-CoA + H2O (R04740, EC 4.2.1.17). Catalysed by 3-hydroxyacyl-CoA dehydrogenase / enoyl-CoA hydratase / 3-hydroxybutyryl-CoA epimerase: E4341_02805.
(7) (S)-3-Hydroxytetradecanoyl-CoA <=> 3-Oxotetradecanoyl-CoA. (S)-3-Hydroxytetradecanoyl-CoA + NAD+ <=> 3-Oxotetradecanoyl-CoA + NADH (R04739, EC 1.1.1.35). Catalysed by 3-hydroxyacyl-CoA dehydrogenase / enoyl-CoA hydratase / 3-hydroxybutyryl-CoA epimerase: E4341_02805.
(8) 3-Oxotetradecanoyl-CoA <=> Lauroyl-CoA + Acetyl-CoA. Lauroyl-CoA + Acetyl-CoA <=> CoA + 3-Oxotetradecanoyl-CoA (R03858, EC 2.3.1.16). Catalysed by acetyl-CoA acyltransferase: E4341_03860.
(9) Lauroyl-CoA => 2-trans-Dodecenoyl-CoA. Lauroyl-CoA + FAD <=> 2-trans-Dodecenoyl-CoA + FADH2 (R03857, EC 1.3.8.7, 1.3.8.8). Catalysed by acyl-CoA dehydrogenase: E4341_08385; long-chain-acyl-CoA dehydrogenase: E4341_14105.
(10) 2-trans-Dodecenoyl-CoA <=> (S)-3-Hydroxydodecanoyl-CoA. (S)-3-Hydroxydodecanoyl-CoA <=> 2-trans-Dodecenoyl-CoA + H2O (R04170, EC 4.2.1.17). Catalysed by 3-hydroxyacyl-CoA dehydrogenase / enoyl-CoA hydratase / 3-hydroxybutyryl-CoA epimerase: E4341_02805.
(11) (S)-3-Hydroxydodecanoyl-CoA <=> 3-Oxododecanoyl-CoA. (S)-3-Hydroxydodecanoyl-CoA + NAD+ <=> 3-Oxododecanoyl-CoA + NADH + H+ (R04741, EC 1.1.1.35). Catalysed by 3-hydroxyacyl-CoA dehydrogenase / enoyl-CoA hydratase / 3-hydroxybutyryl-CoA epimerase: E4341_02805.
(12) 3-Oxododecanoyl-CoA <=> Decanoyl-CoA + Acetyl-CoA. Decanoyl-CoA + Acetyl-CoA <=> CoA + 3-Oxododecanoyl-CoA (R04742, EC 2.3.1.16). Catalysed by acetyl-CoA acyltransferase: E4341_03860.
(13) Decanoyl-CoA => trans-Dec-2-enoyl-CoA. Decanoyl-CoA + FAD <=> trans-Dec-2-enoyl-CoA + FADH2 (R04754, EC 1.3.8.7, 1.3.8.8). Catalysed by acyl-CoA dehydrogenase: E4341_08385; long-chain-acyl-CoA dehydrogenase: E4341_14105.
(14) trans-Dec-2-enoyl-CoA <=> (S)-Hydroxydecanoyl-CoA. (S)-Hydroxydecanoyl-CoA <=> trans-Dec-2-enoyl-CoA + H2O (R04744, EC 4.2.1.17). Catalysed by 3-hydroxyacyl-CoA dehydrogenase / enoyl-CoA hydratase / 3-hydroxybutyryl-CoA epimerase: E4341_02805.
(15) (S)-Hydroxydecanoyl-CoA <=> 3-Oxodecanoyl-CoA. Reaction R04743. No gene is listed for this step.
(16) 3-Oxodecanoyl-CoA <=> Octanoyl-CoA + Acetyl-CoA. Octanoyl-CoA + Acetyl-CoA <=> CoA + 3-Oxodecanoyl-CoA (R03778, EC 2.3.1.16). Catalysed by acetyl-CoA acyltransferase: E4341_03860.
(17) Octanoyl-CoA => trans-Oct-2-enoyl-CoA. Octanoyl-CoA + FAD <=> trans-Oct-2-enoyl-CoA + FADH2 (R03777, EC 1.3.8.7, 1.3.8.8). Catalysed by acyl-CoA dehydrogenase: E4341_08385; long-chain-acyl-CoA dehydrogenase: E4341_14105.
(18) trans-Oct-2-enoyl-CoA <=> (S)-3-Hydroxyoctanoyl-CoA. (S)-3-Hydroxyoctanoyl-CoA <=> trans-Oct-2-enoyl-CoA + H2O (R04746, EC 4.2.1.17). Catalysed by 3-hydroxyacyl-CoA dehydrogenase / enoyl-CoA hydratase / 3-hydroxybutyryl-CoA epimerase: E4341_02805.
(19) (S)-3-Hydroxyoctanoyl-CoA <=> 3-Oxooctanoyl-CoA. (S)-3-Hydroxyoctanoyl-CoA + NAD+ <=> 3-Oxooctanoyl-CoA + NADH + H+ (R04745, EC 1.1.1.35). Catalysed by 3-hydroxyacyl-CoA dehydrogenase / enoyl-CoA hydratase / 3-hydroxybutyryl-CoA epimerase: E4341_02805.
(20) 3-Oxooctanoyl-CoA <=> Hexanoyl-CoA + Acetyl-CoA. Hexanoyl-CoA + Acetyl-CoA <=> CoA + 3-Oxooctanoyl-CoA (R04747, EC 2.3.1.16). Catalysed by acetyl-CoA acyltransferase: E4341_03860.
(21) Hexanoyl-CoA => trans-Hex-2-enoyl-CoA. Hexanoyl-CoA + FAD <=> trans-Hex-2-enoyl-CoA + FADH2 (R04751, EC 1.3.8.7, 1.3.8.8). Catalysed by acyl-CoA dehydrogenase: E4341_08385; long-chain-acyl-CoA dehydrogenase: E4341_14105.
(22) trans-Hex-2-enoyl-CoA <=> (S)-Hydroxyhexanoyl-CoA. (S)-Hydroxyhexanoyl-CoA <=> trans-Hex-2-enoyl-CoA + H2O (R04749, EC 4.2.1.17). Catalysed by 3-hydroxyacyl-CoA dehydrogenase / enoyl-CoA hydratase / 3-hydroxybutyryl-CoA epimerase: E4341_02805.
(23) (S)-Hydroxyhexanoyl-CoA <=> 3-Oxohexanoyl-CoA. (S)-Hydroxyhexanoyl-CoA + NAD+ <=> 3-Oxohexanoyl-CoA + NADH + H+ (R04748, EC 1.1.1.35). Catalysed by 3-hydroxyacyl-CoA dehydrogenase / enoyl-CoA hydratase / 3-hydroxybutyryl-CoA epimerase: E4341_02805.
(24) 3-Oxohexanoyl-CoA <=> Butanoyl-CoA + Acetyl-CoA. Acetyl-CoA + Butanoyl-CoA <=> CoA + 3-Oxohexanoyl-CoA (R01177, EC 2.3.1.16, 2.3.1.9). Catalysed by acetyl-CoA C-acetyltransferase: E4341_00700, E4341_02810, E4341_03860, E4341_04575.
(25) Butanoyl-CoA => Crotonoyl-CoA. Butanoyl-CoA + FAD <=> FADH2 + Crotonoyl-CoA (R01175, EC 1.3.8.7). Catalysed by acyl-CoA dehydrogenase: E4341_08385.
(26) Crotonoyl-CoA <=> (S)-3-Hydroxybutanoyl-CoA. (S)-3-Hydroxybutanoyl-CoA <=> Crotonoyl-CoA + H2O (R03026, EC 4.2.1.17). Catalysed by 3-hydroxyacyl-CoA dehydrogenase / enoyl-CoA hydratase / 3-hydroxybutyryl-CoA epimerase: E4341_02805.
(27) (S)-3-Hydroxybutanoyl-CoA <=> Acetoacetyl-CoA. (S)-3-Hydroxybutanoyl-CoA + NAD+ <=> Acetoacetyl-CoA + NADH + H+ (R01975, EC 1.1.1.35). Catalysed by 3-hydroxyacyl-CoA dehydrogenase / enoyl-CoA hydratase / 3-hydroxybutyryl-CoA epimerase: E4341_02805.
(28) Acetoacetyl-CoA <=> Acetyl-CoA. 2 Acetyl-CoA <=> CoA + Acetoacetyl-CoA (R00238, EC 2.3.1.16, 2.3.1.9). Catalysed by acetyl-CoA C-acetyltransferase: E4341_00700, E4341_02810, E4341_03860, E4341_04575.

## Further reactions
(S)-3-Hydroxybutanoyl-CoA <=> (R)-3-Hydroxybutanoyl-CoA (R03276, EC 5.1.2.3). Catalysed by 3-hydroxyacyl-CoA dehydrogenase / enoyl-CoA hydratase / 3-hydroxybutyryl-CoA epimerase: E4341_02805.
Acyl-carrier protein + Long-chain fatty acid <=> Long-chain acyl-[acyl-carrier protein]. ATP + Long-chain fatty acid + Acyl-carrier protein <=> AMP + Diphosphate + Long-chain acyl-[acyl-carrier protein] (R01406, EC 6.2.1.20). Catalysed by acyl-[acyl-carrier-protein]-phospholipid O-acyltransferase / long-chain-fatty-acid--[acyl-carrier-protein] ligase: E4341_09675.
Primary alcohol <=> Aldehyde. Primary alcohol + NAD+ <=> Aldehyde + NADH + H+ (R00623, EC 1.1.1.1). Catalysed by alcohol dehydrogenase: E4341_14815; S-(hydroxymethyl)glutathione dehydrogenase / alcohol dehydrogenase: E4341_13795, E4341_14055.
Oxidized rubredoxin => Reduced rubredoxin. 2 Reduced rubredoxin + NAD+ + H+ <=> 2 Oxidized rubredoxin + NADH (R02000, EC 1.18.1.3). Catalysed by 3-phenylpropionate/trans-cinnamate dioxygenase ferredoxin reductase component: E4341_04375.

## Modules complete in this genome
beta-Oxidation (M00087)
